A KEGG organism pathway
Organism: Alteromonas sp. RW2A1 (Prokaryotes > Bacteria > other Gammaproteobacteria > Alteromonas)
The steps and any description are KEGG's general ones. This genome's genes are matched to them by orthology.

## Reaction sequence 1
(1) Acetyl-[acyl-carrier protein] + Malonyl-[acyl-carrier protein] => Acetoacetyl-[acp]. Acetyl-[acyl-carrier protein] + Malonyl-[acyl-carrier protein] <=> Acetoacetyl-[acp] + CO2 + Acyl-carrier protein (R04355, EC 2.3.1.179, 2.3.1.41). Catalysed by 3-oxoacyl-[acyl-carrier-protein] synthase I: BM528_11640; 3-oxoacyl-[acyl-carrier-protein] synthase II: BM528_05905.
(2) Acetoacetyl-[acp] <=> (3R)-3-Hydroxybutanoyl-[acyl-carrier protein]. (3R)-3-Hydroxybutanoyl-[acyl-carrier protein] + NADP+ <=> Acetoacetyl-[acp] + NADPH + H+ (R04533, EC 1.1.1.100). Catalysed by 3-oxoacyl-[acyl-carrier protein] reductase: fabG (BM528_05915).
(3) (3R)-3-Hydroxybutanoyl-[acyl-carrier protein] <=> But-2-enoyl-[acyl-carrier protein]. (3R)-3-Hydroxybutanoyl-[acyl-carrier protein] <=> But-2-enoyl-[acyl-carrier protein] + H2O (R04428, EC 4.2.1.59). Catalysed by 3-hydroxyacyl-[acyl-carrier protein] dehydratase / trans-2-decenoyl-[acyl-carrier protein] isomerase: BM528_04760; 3-hydroxyacyl-[acyl-carrier-protein] dehydratase: BM528_04500.
(4) But-2-enoyl-[acyl-carrier protein] <=> Butyryl-[acp]. Butyryl-[acp] + NAD+ <=> But-2-enoyl-[acyl-carrier protein] + NADH + H+ (R04429, EC 1.3.1.9). Catalysed by enoyl-[acyl-carrier protein] reductase / trans-2-enoyl-CoA reductase (NAD+): BM528_15465.
(5) Butyryl-[acp] + Malonyl-[acyl-carrier protein] => 3-Oxohexanoyl-[acp]. Butyryl-[acp] + Malonyl-[acyl-carrier protein] <=> 3-Oxohexanoyl-[acp] + CO2 + Acyl-carrier protein (R04952, EC 2.3.1.179, 2.3.1.41). Catalysed by 3-oxoacyl-[acyl-carrier-protein] synthase I: BM528_11640; 3-oxoacyl-[acyl-carrier-protein] synthase II: BM528_05905.
(6) 3-Oxohexanoyl-[acp] <=> (3R)-3-Hydroxyhexanoyl-[acyl-carrier protein]. (3R)-3-Hydroxyhexanoyl-[acyl-carrier protein] + NADP+ <=> 3-Oxohexanoyl-[acp] + NADPH + H+ (R04953, EC 1.1.1.100). Catalysed by 3-oxoacyl-[acyl-carrier protein] reductase: fabG.
(7) (3R)-3-Hydroxyhexanoyl-[acyl-carrier protein] <=> trans-Hex-2-enoyl-[acp]. (3R)-3-Hydroxyhexanoyl-[acyl-carrier protein] <=> trans-Hex-2-enoyl-[acp] + H2O (R04954, EC 4.2.1.59). Catalysed by 3-hydroxyacyl-[acyl-carrier protein] dehydratase / trans-2-decenoyl-[acyl-carrier protein] isomerase: BM528_04760; 3-hydroxyacyl-[acyl-carrier-protein] dehydratase: BM528_04500.
(8) trans-Hex-2-enoyl-[acp] <=> Hexanoyl-[acp]. Hexanoyl-[acp] + NAD+ <=> trans-Hex-2-enoyl-[acp] + NADH + H+ (R04955, EC 1.3.1.9). Catalysed by enoyl-[acyl-carrier protein] reductase / trans-2-enoyl-CoA reductase (NAD+): BM528_15465.
(9) Hexanoyl-[acp] + Malonyl-[acyl-carrier protein] => 3-Oxooctanoyl-[acp]. Hexanoyl-[acp] + Malonyl-[acyl-carrier protein] <=> 3-Oxooctanoyl-[acp] + CO2 + Acyl-carrier protein (R04957, EC 2.3.1.179, 2.3.1.41). Catalysed by 3-oxoacyl-[acyl-carrier-protein] synthase I: BM528_11640; 3-oxoacyl-[acyl-carrier-protein] synthase II: BM528_05905.
(10) 3-Oxooctanoyl-[acp] <=> (3R)-3-Hydroxyoctanoyl-[acyl-carrier protein]. (3R)-3-Hydroxyoctanoyl-[acyl-carrier protein] + NADP+ <=> 3-Oxooctanoyl-[acp] + NADPH + H+ (R04536, EC 1.1.1.100). Catalysed by 3-oxoacyl-[acyl-carrier protein] reductase: fabG.
(11) (3R)-3-Hydroxyoctanoyl-[acyl-carrier protein] <=> trans-Oct-2-enoyl-[acp]. (3R)-3-Hydroxyoctanoyl-[acyl-carrier protein] <=> trans-Oct-2-enoyl-[acp] + H2O (R04537, EC 4.2.1.59). Catalysed by 3-hydroxyacyl-[acyl-carrier protein] dehydratase / trans-2-decenoyl-[acyl-carrier protein] isomerase: BM528_04760; 3-hydroxyacyl-[acyl-carrier-protein] dehydratase: BM528_04500.
(12) trans-Oct-2-enoyl-[acp] <=> Octanoyl-[acp]. Octanoyl-[acp] + NAD+ <=> trans-Oct-2-enoyl-[acp] + NADH + H+ (R04958, EC 1.3.1.9). Catalysed by enoyl-[acyl-carrier protein] reductase / trans-2-enoyl-CoA reductase (NAD+): BM528_15465.
(13) Octanoyl-[acp] + Malonyl-[acyl-carrier protein] => 3-Oxodecanoyl-[acp]. Octanoyl-[acp] + Malonyl-[acyl-carrier protein] <=> 3-Oxodecanoyl-[acp] + CO2 + Acyl-carrier protein (R04960, EC 2.3.1.179, 2.3.1.41). Catalysed by 3-oxoacyl-[acyl-carrier-protein] synthase I: BM528_11640; 3-oxoacyl-[acyl-carrier-protein] synthase II: BM528_05905.
(14) 3-Oxodecanoyl-[acp] <=> (3R)-3-Hydroxydecanoyl-[acyl-carrier protein]. (3R)-3-Hydroxydecanoyl-[acyl-carrier protein] + NADP+ <=> 3-Oxodecanoyl-[acp] + NADPH (R04534, EC 1.1.1.100). Catalysed by 3-oxoacyl-[acyl-carrier protein] reductase: fabG.
(15) (3R)-3-Hydroxydecanoyl-[acyl-carrier protein] <=> trans-Dec-2-enoyl-[acp]. (3R)-3-Hydroxydecanoyl-[acyl-carrier protein] <=> trans-Dec-2-enoyl-[acp] + H2O (R04535, EC 4.2.1.59). Catalysed by 3-hydroxyacyl-[acyl-carrier protein] dehydratase / trans-2-decenoyl-[acyl-carrier protein] isomerase: BM528_04760; 3-hydroxyacyl-[acyl-carrier-protein] dehydratase: BM528_04500.
(16) trans-Dec-2-enoyl-[acp] <=> Decanoyl-[acp]. Decanoyl-[acp] + NAD+ <=> trans-Dec-2-enoyl-[acp] + NADH + H+ (R04961, EC 1.3.1.9). Catalysed by enoyl-[acyl-carrier protein] reductase / trans-2-enoyl-CoA reductase (NAD+): BM528_15465.
(17) Decanoyl-[acp] + Malonyl-[acyl-carrier protein] => 3-Oxododecanoyl-[acp]. Decanoyl-[acp] + Malonyl-[acyl-carrier protein] <=> 3-Oxododecanoyl-[acp] + CO2 + Acyl-carrier protein (R04963, EC 2.3.1.179, 2.3.1.41). Catalysed by 3-oxoacyl-[acyl-carrier-protein] synthase I: BM528_11640; 3-oxoacyl-[acyl-carrier-protein] synthase II: BM528_05905.
(18) 3-Oxododecanoyl-[acp] <=> (3R)-3-Hydroxydodecanoyl-[acyl-carrier protein]. (3R)-3-Hydroxydodecanoyl-[acyl-carrier protein] + NADP+ <=> 3-Oxododecanoyl-[acp] + NADPH + H+ (R04964, EC 1.1.1.100). Catalysed by 3-oxoacyl-[acyl-carrier protein] reductase: fabG.
(19) (3R)-3-Hydroxydodecanoyl-[acyl-carrier protein] <=> trans-Dodec-2-enoyl-[acp]. (3R)-3-Hydroxydodecanoyl-[acyl-carrier protein] <=> trans-Dodec-2-enoyl-[acp] + H2O (R04965, EC 4.2.1.59). Catalysed by 3-hydroxyacyl-[acyl-carrier protein] dehydratase / trans-2-decenoyl-[acyl-carrier protein] isomerase: BM528_04760; 3-hydroxyacyl-[acyl-carrier-protein] dehydratase: BM528_04500.
(20) trans-Dodec-2-enoyl-[acp] <=> Dodecanoyl-[acyl-carrier protein]. Dodecanoyl-[acyl-carrier protein] + NAD+ <=> trans-Dodec-2-enoyl-[acp] + NADH + H+ (R04724, EC 1.3.1.9). Catalysed by enoyl-[acyl-carrier protein] reductase / trans-2-enoyl-CoA reductase (NAD+): BM528_15465.
(21) Dodecanoyl-[acyl-carrier protein] + Malonyl-[acyl-carrier protein] => 3-Oxotetradecanoyl-[acp]. Dodecanoyl-[acyl-carrier protein] + Malonyl-[acyl-carrier protein] <=> 3-Oxotetradecanoyl-[acp] + CO2 + Acyl-carrier protein (R04726, EC 2.3.1.179, 2.3.1.41). Catalysed by 3-oxoacyl-[acyl-carrier-protein] synthase I: BM528_11640; 3-oxoacyl-[acyl-carrier-protein] synthase II: BM528_05905.
(22) 3-Oxotetradecanoyl-[acp] <=> (3R)-3-Hydroxytetradecanoyl-[acyl-carrier protein]. (3R)-3-Hydroxytetradecanoyl-[acyl-carrier protein] + NADP+ <=> 3-Oxotetradecanoyl-[acp] + NADPH + H+ (R04566, EC 1.1.1.100). Catalysed by 3-oxoacyl-[acyl-carrier protein] reductase: fabG.
(23) (3R)-3-Hydroxytetradecanoyl-[acyl-carrier protein] <=> trans-Tetradec-2-enoyl-[acp]. (3R)-3-Hydroxytetradecanoyl-[acyl-carrier protein] <=> trans-Tetradec-2-enoyl-[acp] + H2O (R04568, EC 4.2.1.59). Catalysed by 3-hydroxyacyl-[acyl-carrier protein] dehydratase / trans-2-decenoyl-[acyl-carrier protein] isomerase: BM528_04760; 3-hydroxyacyl-[acyl-carrier-protein] dehydratase: BM528_04500.
(24) trans-Tetradec-2-enoyl-[acp] <=> Tetradecanoyl-[acp]. Tetradecanoyl-[acp] + NAD+ <=> trans-Tetradec-2-enoyl-[acp] + NADH + H+ (R04966, EC 1.3.1.9). Catalysed by enoyl-[acyl-carrier protein] reductase / trans-2-enoyl-CoA reductase (NAD+): BM528_15465.
(25) Tetradecanoyl-[acp] + Malonyl-[acyl-carrier protein] => 3-Oxohexadecanoyl-[acp]. Tetradecanoyl-[acp] + Malonyl-[acyl-carrier protein] <=> 3-Oxohexadecanoyl-[acp] + CO2 + Acyl-carrier protein (R04968, EC 2.3.1.179, 2.3.1.41). Catalysed by 3-oxoacyl-[acyl-carrier-protein] synthase I: BM528_11640; 3-oxoacyl-[acyl-carrier-protein] synthase II: BM528_05905.
(26) 3-Oxohexadecanoyl-[acp] <=> (3R)-3-Hydroxypalmitoyl-[acyl-carrier protein]. (3R)-3-Hydroxypalmitoyl-[acyl-carrier protein] + NADP+ <=> 3-Oxohexadecanoyl-[acp] + NADPH + H+ (R04543, EC 1.1.1.100). Catalysed by 3-oxoacyl-[acyl-carrier protein] reductase: fabG.
(27) (3R)-3-Hydroxypalmitoyl-[acyl-carrier protein] <=> trans-Hexadec-2-enoyl-[acp]. (3R)-3-Hydroxypalmitoyl-[acyl-carrier protein] <=> trans-Hexadec-2-enoyl-[acp] + H2O (R04544, EC 4.2.1.59). Catalysed by 3-hydroxyacyl-[acyl-carrier protein] dehydratase / trans-2-decenoyl-[acyl-carrier protein] isomerase: BM528_04760; 3-hydroxyacyl-[acyl-carrier-protein] dehydratase: BM528_04500.
(28) trans-Hexadec-2-enoyl-[acp] <=> Hexadecanoyl-[acp]. Hexadecanoyl-[acp] + NAD+ <=> trans-Hexadec-2-enoyl-[acp] + NADH + H+ (R04969, EC 1.3.1.9). Catalysed by enoyl-[acyl-carrier protein] reductase / trans-2-enoyl-CoA reductase (NAD+): BM528_15465.

## Reaction sequence 2 (genes listed for only part of it)
(1) Acetyl-CoA <=> Malonyl-CoA. ATP + Acetyl-CoA + HCO3- <=> ADP + Orthophosphate + Malonyl-CoA (R00742, EC 6.4.1.2). Catalysed by acetyl-CoA carboxylase, biotin carboxylase subunit: BM528_17215; acetyl-CoA carboxylase carboxyl transferase subunit alpha: BM528_04525; acetyl-CoA carboxylase carboxyl transferase subunit beta: BM528_11605; acetyl-CoA carboxylase biotin carboxyl carrier protein: BM528_17210.
(2) Malonyl-CoA => Malonyl-[acyl-carrier protein]. Malonyl-CoA + Acyl-carrier protein <=> CoA + Malonyl-[acyl-carrier protein] (R01626, EC 2.3.1.39). Catalysed by [acyl-carrier-protein] S-malonyltransferase: BM528_05920.
(3) From the substrate of step 1: Acetyl-CoA => Acetyl-[acyl-carrier protein]. Reaction R01624. No gene is listed for this step.
(4) Acetyl-[acyl-carrier protein] + Malonyl-[acyl-carrier protein] => Acetoacetyl-[acp]. Reaction R04355 (BM528_11640, BM528_05905), as in step 1 of reaction sequence 1.
  Alternative to steps 3-4: Acetyl-CoA + Malonyl-[acyl-carrier protein] => Acetoacetyl-[acp]. Acetyl-CoA + Malonyl-[acyl-carrier protein] <=> Acetoacetyl-[acp] + CoA + CO2 (R10707, EC 2.3.1.180). Catalysed by 3-oxoacyl-[acyl-carrier-protein] synthase III: BM528_05925.

## Further reactions
  Hexadecanoic acid => Palmitoyl-CoA. ATP + Hexadecanoic acid + CoA <=> AMP + Palmitoyl-CoA + Diphosphate (R01280, EC 6.2.1.3). Catalysed by long-chain-fatty-acid---CoA ligase: BM528_04390, BM528_10930, BM528_12055.
  Acyl-[acyl-carrier protein] + Malonyl-[acyl-carrier protein] => 3-Oxoacyl-[acyl-carrier protein]. Acyl-[acyl-carrier protein] + Malonyl-[acyl-carrier protein] <=> 3-Oxoacyl-[acyl-carrier protein] + CO2 + Acyl-carrier protein (R02768, EC 2.3.1.179, 2.3.1.41). Catalysed by 3-oxoacyl-[acyl-carrier-protein] synthase I: BM528_11640; 3-oxoacyl-[acyl-carrier-protein] synthase II: BM528_05905.
  3-Oxoacyl-[acyl-carrier protein] <=> (3R)-3-Hydroxyacyl-[acyl-carrier protein]. (3R)-3-Hydroxyacyl-[acyl-carrier protein] + NADP+ <=> 3-Oxoacyl-[acyl-carrier protein] + NADPH + H+ (R02767, EC 1.1.1.100). Catalysed by 3-oxoacyl-[acyl-carrier protein] reductase: fabG.
  (3R)-3-Hydroxyacyl-[acyl-carrier protein] <=> trans-2,3-Dehydroacyl-[acyl-carrier protein]. (3R)-3-Hydroxyacyl-[acyl-carrier protein] <=> trans-2,3-Dehydroacyl-[acyl-carrier protein] + H2O (R10208, EC 4.2.1.59). Catalysed by 3-hydroxyacyl-[acyl-carrier protein] dehydratase / trans-2-decenoyl-[acyl-carrier protein] isomerase: BM528_04760; 3-hydroxyacyl-[acyl-carrier-protein] dehydratase: BM528_04500.
  trans-2,3-Dehydroacyl-[acyl-carrier protein] <=> Acyl-[acyl-carrier protein]. Acyl-[acyl-carrier protein] + NAD+ <=> trans-2,3-Dehydroacyl-[acyl-carrier protein] + NADH + H+ (R01403, EC 1.3.1.9). Catalysed by enoyl-[acyl-carrier protein] reductase / trans-2-enoyl-CoA reductase (NAD+): BM528_15465.
  Hexadecanoyl-[acp] + Malonyl-[acyl-carrier protein] => 3-Oxostearoyl-[acp]. Hexadecanoyl-[acp] + Malonyl-[acyl-carrier protein] <=> 3-Oxostearoyl-[acp] + Acyl-carrier protein + CO2 (R07762, EC 2.3.1.179, 2.3.1.41). Catalysed by 3-oxoacyl-[acyl-carrier-protein] synthase I: BM528_11640; 3-oxoacyl-[acyl-carrier-protein] synthase II: BM528_05905.
  3-Oxostearoyl-[acp] <=> (3R)-3-Hydroxyoctadecanoyl-[acyl-carrier protein]. 3-Oxostearoyl-[acp] + NADPH + H+ <=> (3R)-3-Hydroxyoctadecanoyl-[acyl-carrier protein] + NADP+ (R07763, EC 1.1.1.100). Catalysed by 3-oxoacyl-[acyl-carrier protein] reductase: fabG.
  (3R)-3-Hydroxyoctadecanoyl-[acyl-carrier protein] <=> (2E)-Octadecenoyl-[acp]. (3R)-3-Hydroxyoctadecanoyl-[acyl-carrier protein] <=> (2E)-Octadecenoyl-[acp] + H2O (R07764, EC 2.3.1.-, 4.2.1.-). Catalysed by 3-hydroxyacyl-[acyl-carrier-protein] dehydratase: BM528_04500.
  trans-Dec-2-enoyl-[acp] <=> cis-Dec-3-enoyl-[acp] (R07639, EC 5.3.3.14). Catalysed by 3-hydroxyacyl-[acyl-carrier protein] dehydratase / trans-2-decenoyl-[acyl-carrier protein] isomerase: BM528_04760.
  Long-chain fatty acid => Long-chain acyl-CoA. ATP + Long-chain fatty acid + CoA <=> AMP + Diphosphate + Long-chain acyl-CoA (R00390, EC 6.2.1.3). Catalysed by long-chain-fatty-acid---CoA ligase: BM528_04390, BM528_10930, BM528_12055.

## Other genes on the map
  BM528_05910: acyl carrier protein [K02078]

This pathway is Fatty acid biosynthesis - Alteromonas sp. RW2A1.
KEGG pathway altr00061
Class: Metabolism > Lipid metabolism

## Modules complete in this genome
  beta-Oxidation, acyl-CoA synthesis (M00086)
  Fatty acid biosynthesis, initiation (M00082)
  Fatty acid biosynthesis, elongation (M00083)
